allOutput (diCenzo-GC/S_meliloti_pSymA_swapping): Phenylalanine metabolism
Organism: an organism or community that the file does not name
6 reactions and 11 genes.
The model file names no subsystems; reactions are grouped by the subsystem or pathway that their identifiers have in BiGG, VMH, KEGG or MetaCyc, so a group may be only a fragment of its pathway.

reaction | equation | compartment | EC | gene rule | PMID
L-Phenylalanine:2-oxoglutarate aminotransferase | 2-Oxoglutarate + L-Phenylalanine <=> L-Glutamate + Phenylpyruvate | cytosol | 2.6.1.1, 2.6.1.5, 2.6.1.57 | (smc03885 and (smc02393 or smc00710 or Annotated_BL225C.CDS.11992)) or ((smc03885 and (smc02393 or smc00710))) | -
Phenylpyruvate:oxygen oxidoreductase (hydroxylating,decarboxylating) | O2 + Phenylpyruvate => CO2 + 2-Hydroxyphenylacetate | cytosol | 1.13.11.27 | (smc03211 or smb20581) or ((smc03211)) | -
L-Phenylalanine carboxy-lyase | H+ + L-Phenylalanine => CO2 + Phenethylamine | cytosol | 4.1.1.28, 4.1.1.53 | smb21414 | -
Succinyl-CoA:acetyl-CoA C-acyltransferase | Acetyl-CoA + Succinyl-CoA <=> CoA + 3-Oxoadipyl-CoA | cytosol | 2.3.1.-, 2.3.1.16, 2.3.1.174 | smb20589 | -
(S)-3-hydroxyacyl-CoA:NAD+ oxidoreductase | NAD + (3S)-3-Hydroxyadipyl-CoA <=> NADH + H+ + 3-Oxoadipyl-CoA | cytosol | 1.1.1.157, 1.1.1.35 | ((smc01638 or smc02227) and smc02227) or (((smc01638 or smc02227) and smc02227)) | -
Phenylacetaldehyde:NAD+ oxidoreductase | NAD + H2O + alpha-Tolualdehyde <=> NADH + H+ + PACT | cytosol | 1.2.1.39, 1.2.1.5 | Annotated_BL225C.CDS.11791 | -